One subsystem of Model Exported from COBRA Toolbox (emilpaulitz/PCM), a genome-scale metabolic model of an organism or community that the file does not name: 4 reactions and 1 gene.

- Adenosine 5-triphosphate + H+, proton + dTDP → Adenosine 5-diphosphate + dTTP in the chloroplast. ATP:dTDP phosphotransferase, encoded by ATAre_1_5G61000.
- Adenosine 5-diphosphate + dTTP → Adenosine 5-triphosphate + H+, proton + dTDP in the chloroplast. ATP:dTDP phosphotransferase (reversible), encoded by ATAre_1_5G61000.
- Adenosine 5-triphosphate + H+, proton + dCDP → Adenosine 5-diphosphate + dCTP in the chloroplast. ATP:dCDP phosphotransferase, encoded by ATAre_1_5G61000.
- Adenosine 5-diphosphate + dCTP → Adenosine 5-triphosphate + H+, proton + dCDP in the chloroplast. ATP:dCDP phosphotransferase (reversible), encoded by ATAre_1_5G61000.

Subsystem: MetaCyc:pyrimidine deoxyribonucleotide phosphorylation